One subsystem of SRR9275015.asm1 (Gibbons-Lab/2021_microbiome_course_data), a genome-scale metabolic model of an organism or community that the file does not name: 45 reactions and 28 genes.
The model file names no subsystems; reactions are grouped by the subsystem or pathway that their identifiers have in BiGG, VMH, KEGG or MetaCyc, so a group may be only a fragment of its pathway.

reaction | equation | compartment | EC | gene rule | PMID
L arabinitol transport via passive diffusion | L Arabinitol [extracellular space] <=> L Arabinitol [cytosol] | several | - | - | -
4 aminobutyrate reversible transport in via proton symport | 4-Aminobutanoate [extracellular space] + H+ [extracellular space] => 4-Aminobutanoate [cytosol] + H+ [cytosol] | several | - | k141_79_37 | -
Acetaldehyde reversible transport | Acetaldehyde [extracellular space] <=> Acetaldehyde [cytosol] | several | - | none (spontaneous) | -
N-acetyl-D-mannosamine transport via PTS | N-Acetyl-D-mannosamine [extracellular space] + Phosphoenolpyruvate [cytosol] => N-Acetyl-D-mannosamine 6-phosphate [cytosol] + Pyruvate [cytosol] | several | - | k141_3_11 | -
N-acetylneuraminate proton symport | N-Acetylneuraminate [extracellular space] + H+ [extracellular space] => N-Acetylneuraminate [cytosol] + H+ [cytosol] | several | - | k141_51_52 | -
2 oxoglutarate reversible transport via symport | 2-Oxoglutarate [extracellular space] + H+ [extracellular space] => 2-Oxoglutarate [cytosol] + H+ [cytosol] | several | - | k141_62_116 | -
L alanine reversible transport via proton symport | L-Alanine [extracellular space] + H+ [extracellular space] => L-Alanine [cytosol] + H+ [cytosol] | several | - | k141_51_21 or k141_79_75 | -
Alanine-Sodium symporter | L-Alanine [extracellular space] + Sodium [extracellular space] => L-Alanine [cytosol] + Sodium [cytosol] | several | - | k141_45_38 or k141_51_21 or k141_67_5 | -
L arganine reversible transport via proton symport | L-Arginine [extracellular space] + H+ [extracellular space] => L-Arginine [cytosol] + H+ [cytosol] | several | - | k141_67_5 or k141_79_37 | -
ARGtiDF | L-Arginine [extracellular space] <=> L-Arginine [cytosol] | several | - | k141_45_38 or k141_67_5 | -
CAATPS | ATP [cytosol] + 2 Calcium [cytosol] + H2O [cytosol] => ADP [cytosol] + 2 Calcium [extracellular space] + H+ [extracellular space] + Phosphate [cytosol] | several | - | k141_59_58 | -
CO2 transporter via diffusion | CO2 [extracellular space] <=> CO2 [cytosol] | several | - | none (spontaneous) | -
Deoxyribose transport via ABC system | ATP [cytosol] + Deoxyribose [extracellular space] + H2O [cytosol] => ADP [cytosol] + Deoxyribose [cytosol] + H+ [cytosol] + Phosphate [cytosol] | several | - | k141_54_45 and k141_62_94 and k141_62_97 | -
Ethanolamine transport via diffusion  extracellular | Ethanolamine [extracellular space] <=> Ethanolamine [cytosol] | several | - | - | -
Iron  II  transport | Fe2+ [extracellular space] => Fe2+ [cytosol] | several | - | k141_21_26 | -
Glycoaldehydye reversible transport | Glycolaldehyde [extracellular space] <=> Glycolaldehyde [cytosol] | several | - | - | -
L glutamine reversible transport via proton symport | L-Glutamine [extracellular space] + H+ [extracellular space] => L-Glutamine [cytosol] + H+ [cytosol] | several | - | k141_79_75 | -
Glyceraldehyde facilitated diffusion | D-Glyceraldehyde [extracellular space] <=> D-Glyceraldehyde [cytosol] | several | - | k141_3_12 | -
Glycolate transport via diffusion | Glycolate [extracellular space] <=> Glycolate [cytosol] | several | - | - | -
Glycerol transport via channel | Glycerol [cytosol] <=> Glycerol [extracellular space] | several | - | k141_3_12 | -
Glycine reversible transport via proton symport | Glycine [extracellular space] + H+ [extracellular space] => Glycine [cytosol] + H+ [cytosol] | several | - | k141_51_17 or k141_51_21 or k141_79_75 | -
Guanine reversible transport via proton symport | Guanine [extracellular space] + H+ [extracellular space] => Guanine [cytosol] + H+ [cytosol] | several | - | k141_49_7 | -
H2O transport via diffusion | H2O [extracellular space] <=> H2O [cytosol] | several | - | k141_3_12 or k141_79_99 (can also be spontaneous) | -
Hypoxanthine reversible transport via proton symport | H+ [extracellular space] + Hypoxanthine [extracellular space] => H+ [cytosol] + Hypoxanthine [cytosol] | several | - | k141_49_7 | -
Potassium reversible transport  via proton symport | H+ [extracellular space] + Potassium [extracellular space] => H+ [cytosol] + Potassium [cytosol] | several | - | k141_59_66 or k141_59_67 or (k141_59_66 and k141_59_67) | -
L lysine reversible transport via proton symport | H+ [extracellular space] + L-Lysine [extracellular space] => H+ [cytosol] + L-Lysine [cytosol] | several | - | k141_79_37 | -
LYStiDF | L-Lysine [extracellular space] <=> L-Lysine [cytosol] | several | - | k141_45_38 or k141_67_5 or k141_79_37 or k141_79_75 | -
Maltotetraose transport via ABC system | ATP [cytosol] + H2O [cytosol] + Maltotetraose [extracellular space] => ADP [cytosol] + H+ [cytosol] + Maltotetraose [cytosol] + Phosphate [cytosol] | several | 3.6.3 | k141_16_9 | -
Maltose transport in via proton symport | H+ [extracellular space] + Maltose [extracellular space] => H+ [cytosol] + Maltose [cytosol] | several | - | k141_51_52 | -
D mannose transport in via proton symport | H+ [extracellular space] + D-Mannose [extracellular space] => H+ [cytosol] + D-Mannose [cytosol] | several | - | k141_16_17 or k141_51_52 or k141_62_18 | -
Sodium proton antiporter  HNA is 11 | H+ [extracellular space] + Sodium [cytosol] => H+ [cytosol] + Sodium [extracellular space] | several | - | k141_33_23 or k141_40_11 | -
Ammonia reversible transport | Ammonium [extracellular space] <=> Ammonium [cytosol] | several | - | k141_66_221 | -
Phenylacetaldehyde transport  extracellular | Phenylacetaldehyde [cytosol] <=> Phenylacetaldehyde [extracellular space] | several | - | - | -
Heme transport | Protoheme [extracellular space] <=> Protoheme [cytosol] | several | - | - | -
Phosphate reversible transport via symport | H+ [extracellular space] + Phosphate [extracellular space] => H+ [cytosol] + Phosphate [cytosol] | several | - | k141_74_27 | -
L proline reversible transport via proton symport | H+ [extracellular space] + L-Proline [extracellular space] => H+ [cytosol] + L-Proline [cytosol] | several | - | k141_51_17 or k141_62_116 or k141_66_74 | -
Na+/Proline-L symporter | Sodium [extracellular space] + L-Proline [extracellular space] => Sodium [cytosol] + L-Proline [cytosol] | several | - | k141_66_74 | -
Pyridoxine transport via diffusion | Pyridoxine [extracellular space] <=> Pyridoxine [cytosol] | several | - | - | -
Spermidine transport in via proton antiport | H+ [extracellular space] + Spermidine [cytosol] => H+ [cytosol] + Spermidine [extracellular space] | several | - | - | -
Sucrose transport in via proton symport | H+ [extracellular space] + Sucrose [extracellular space] => H+ [cytosol] + Sucrose [cytosol] | several | - | k141_51_52 | -
Uracil transport via facilated diffusion | Uracil [extracellular space] <=> Uracil [cytosol] | several | - | k141_74_21 | -
Urea transport via facilitate diffusion | Urea [extracellular space] <=> Urea [cytosol] | several | - | k141_3_12 | -
Ornithine transport via diffusion | Ornithine [extracellular space] <=> Ornithine [cytosol] | several | - | k141_45_38 or k141_67_5 | -
Putrescine/ornithine antiporter | Ornithine [cytosol] + Putrescine [extracellular space] <=> Ornithine [extracellular space] + Putrescine [cytosol] | several | - | k141_45_38 | -
Orntithine reversible transport in via proton symport | H+ [extracellular space] + Ornithine [extracellular space] => H+ [cytosol] + Ornithine [cytosol] | several | - | k141_79_37 | -

Genes: k141_79_37, k141_3_11, k141_51_52, k141_62_116, k141_51_21, k141_79_75, k141_45_38, k141_67_5, k141_59_58, k141_54_45, k141_62_94, k141_62_97, k141_21_26, k141_3_12, k141_51_17, k141_49_7, k141_79_99, k141_59_66, k141_59_67, k141_16_9, k141_16_17, k141_62_18, k141_33_23, k141_40_11, k141_66_221, k141_74_27, k141_66_74, k141_74_21

Subsystem: Transport, extracellular